Organism: Saccharomyces cerevisiae
Category: Metabolite Pathway / Metabolic

Description
The biosynthesis of cardiolipin (CL) begins in the endoplasmic reticulum. Glycerone phosphate interacts with an NADPH resulting in the release of NADP and glycerol 3-phosphate. Glycerol 3-phosphate reacts with glycerol-3-phosphate O-acyltransferase resulting in the release of 1-acyl-sn-glycerol 3-phosphate (lysophosphatidic acid or LysoPA). The resulting compound reacts with an acyl-CoA via lysophosphatidate acyltransferase, resulting in the release of a phosphatidic acid (PA or 1,2-diacyl-sn-glycerol 3-phosphate). Phosphatidic acid is transported to the mitochondrial outer membrane. Once in, it gets transported into the mitochondrial inner membrane. The phosphatidic acid reacts with cytidine triphosphate through a phosphatidate cytidyltransferase resulting in the release of a CDP-diacylglycerol (CDP-DG). The resulting compound reacts with a glycerol 3-phosphate through a CDP-diacylglycerol-glycerol-3-phosphate 3-phosphatidyltransferase resulting in the release of cytidine monophosphate and phosphatidylglycerophosphate (PGP). PGP reacts with phosphatidylglycerophosphatase GEP4 resulting in the release of phosphatidylglycerol (PG). PG reacts with a CDP-DG through a cardiolipin synthase resulting in the release of CL and cytidine monophosphate. Cardiolipin remodelling begins with the removal of an acyl chain to form 1-monolysocardiolipin (1-MLCL) via the lipase Cld1p. This is followed by the enzyme Taz1p transferring an acyl chain from a phospholipid (e.g. phosphatidylcholine) to reform cardiolipin.

Reactions
1. Hydrogen Ion + Glycerone phosphate + NADPH => NADP + Glycerol 3-phosphate
2. (2E)-Hexadecenoyl-CoA + Glycerol 3-phosphate => Coenzyme A + 1-palmitoylglycerol 3-phosphate; catalyst: Glycerol-3-phosphate O-acyltransferase (GPT2, SCT1)
3. Palmityl-CoA + 1-palmitoylglycerol 3-phosphate => Coenzyme A + PA(10:0/16:0); catalyst: oleoyl-CoA: lysophosphatidate acyltransferase (LOA1, ALE1, TGL4, SLC1, TGL5)
4. Transport: PA(10:0/16:0) [Mitochondrial Outer Membrane] => PA(10:0/16:0) [Inner Membrane]; transporter: Ups1/Mdm35p heterodimer (UPS1, MDM35)
5. Transport: PA(10:0/16:0) [Endoplasmic Reticulum] => PA(10:0/16:0) [Mitochondrial Outer Membrane]; transporter: ERMES COMPLEX (MMM1, MDM12, MDM10, MDM34)
6. PA(10:0/16:0) + Cytidine triphosphate + Hydrogen Ion => CDP-DG(10:0/16:0) + Pyrophosphate; catalyst: Phosphatidate cytidylyltransferase (CDS1, TAM41); EC 2.7.7.41
7. CDP-DG(10:0/16:0) + Glycerol 3-phosphate => Cytidine monophosphate + PGP(16:0/16:0) + Hydrogen Ion; catalyst: CDP-diacylglycerol--glycerol-3-phosphate 3-phosphatidyltransferase (PGS1); EC 2.7.8.5
8. Water + PGP(16:0/16:0) => PG(16:0/16:0) + Phosphate; catalyst: Phosphatidylglycerophosphatase GEP4, mitochondrial (GEP4); EC 3.1.3.27
9. PG(16:0/16:0) + CDP-DG(16:1(9Z)/26:1(11Z)) => Cytidine monophosphate + Hydrogen Ion + CL(10:0/16:0/16:1(9Z)/26:1(11Z)); catalyst: Cardiolipin synthase (CMP-forming) (CRD1); EC 2.7.8.41
10. CL(10:0/16:0/16:1(9Z)/26:1(11Z)) => CL(10:0/16:0/16:1(9Z)/26:1(11Z)) (the change is not specified)
11. CL(10:0/16:0/16:1(9Z)/26:1(11Z)) => 1-MLCL(0:0/10:0/16:0/16:1(9Z)); catalyst: lipase Cldp1 (CENPK1137D_3078)
12. 1-MLCL(0:0/10:0/16:0/16:1(9Z)) => 2-MLCL(10:0/16:0/16:1(9Z)/0:0)
13. 2-MLCL(10:0/16:0/16:1(9Z)/0:0) => 2-MLCL(10:0/16:0/16:1(9Z)/0:0) (the change is not specified)
14. 2-MLCL(10:0/16:0/16:1(9Z)/0:0) => CL(10:0/16:0/16:1(9Z)/26:1(11Z)); catalyst: transacylase Taz1p (CENPK1137D_1833)

Proteins
Glycerol-3-phosphate O-acyltransferase 2 (GPT2, P36148); Glycerol-3-phosphate O-acyltransferase 1 (SCT1, P32784); acyl-CoA:lyso-phospholipid acyltransferase (ALE1, Q08548); Probable 1-acyl-sn-glycerol-3-phosphate acyltransferase (SLC1, P33333); Lipase 4 (TGL4, P36165); Lysophosphatidic acid:oleoyl-CoA acyltransferase 1 (LOA1, Q06508); Lipase 5 (TGL5, Q12043); CDP-diacylglycerol--glycerol-3-phosphate 3-phosphatidyltransferase (PGS1, P25578); Phosphatidate cytidylyltransferase, mitochondrial (TAM41, P53230); Phosphatidylglycerophosphatase GEP4, mitochondrial (GEP4, P38812); Protein UPS1, mitochondrial (UPS1, Q05776); Mitochondrial distribution and morphology protein 34 (MDM34, P53083); Phosphatidate cytidylyltransferase (CDS1, P38221); Mitochondrial distribution and morphology protein 35 (MDM35, O60200); Maintenance of mitochondrial morphology protein 1 (MMM1, P41800); Mitochondrial distribution and morphology protein 10 (MDM10, P18409); Mitochondrial distribution and morphology protein 12 (MDM12, Q92328); Cardiolipin synthase (CMP-forming) (CRD1, Q07560); lipase Cldp1 (CENPK1137D_3078, N1P9W4); transacylase Taz1p (CENPK1137D_1833, N1NWI7)

Metabolites
(2E)-Hexadecenoyl-CoA; 1-MLCL(0:0/10:0/16:0/16:1(9Z)); 1-palmitoylglycerol 3-phosphate; 2-MLCL(10:0/16:0/16:1(9Z)/0:0); CDP-DG(10:0/16:0); CDP-DG(16:1(9Z)/26:1(11Z)); CL(10:0/16:0/16:1(9Z)/26:1(11Z)); Coenzyme A; Cytidine monophosphate; Cytidine triphosphate; Glycerol 3-phosphate; Glycerone phosphate; Hydrogen Ion; NADP; NADPH; PA(10:0/16:0); PG(16:0/16:0); PGP(16:0/16:0); Palmityl-CoA; Phosphate; Pyrophosphate; Water

References
PMID 8196651, PMID 7961476, PMID 15210723, PMID 7476212, PMID 8789261, PMID 9169874, PMID 11544256, PMID 8196765, PMID 24374639, PMID 7608137, PMID 1332308, PMID 8972579, PMID 8203164

Pathway: Cardiolipin Biosynthesis CL(10:0/16:0/16:1(9Z)/26:1(11Z)) (SMP0004417, PW005215)